Glycerolipid metabolism in an organism or community that the file does not name
Subsystem of SRR9222409.asm1 (Gibbons-Lab/2021_microbiome_course_data), a genome-scale metabolic model of an organism or community that the file does not name. It holds 3 reactions and 8 genes.
The model file names no subsystems; reactions are grouped by the subsystem or pathway that their identifiers have in BiGG, VMH, KEGG or MetaCyc, so a group may be only a fragment of its pathway.

1. Alcohol dehydrogenase  glycerol  NADP (ALCD19y), EC 1.1.1.2, 1.1.1.21, 1.1.1.372, 1.1.1.72
   D-Glyceraldehyde + H+ + NADPH ⇌ Glycerol + NADP+  (cytosol)
   Genes: k141_15_94 or k141_34_53 or k141_53_141 or k141_53_156

2. Dihydroxyacetone kinase (DHAK), EC 2.7.1.29
   ATP + Dihydroxyacetone → ADP + Dihydroxyacetone phosphate + H+  (cytosol)
   Genes: k141_27_10 or k141_27_9

3. D-Glyceraldehyde dehydrogenase (GLYALDDr), EC 1.2.1.3
   D-Glyceraldehyde + H2O + NAD+ → (R)-Glycerate + 2 H+ + NADH  (cytosol)
   Genes: k141_83_163 or k141_93_203

Genes: k141_15_94, k141_34_53, k141_53_141, k141_53_156, k141_27_10, k141_27_9, k141_83_163, k141_93_203